KBase model GCF_001190755.1: Vitamin B6 metabolism
Organism: Campylobacter ureolyticus RIGS 9880
4 reactions and 4 genes.
The model file names no subsystems; reactions are grouped by the subsystem or pathway that their identifiers have in BiGG, VMH, KEGG or MetaCyc, so a group may be only a fragment of its pathway.

1. D-erythrose 4-phosphate:NAD+ oxidoreductase, EC 1.2.1.72
   H2O + NAD + D-Erythrose4-phosphate -> NADH + 2 H+ + 4-Phosphoerythronate  (cytosol)
   Genes: CUREO_RS06910

2. O-Phospho-4-hydroxy-L-threonine phospho-lyase (adding water), EC 4.2.3.1
   H2O + 4-(Phosphonooxy)-threonine -> Phosphate + 4-Hydroxy-L-threonine  (cytosol)
   Genes: CUREO_RS05035

3. Pyridoxal 5-phosphate synthase
   L-Glutamine + Glyceraldehyde3-phosphate + D-Ribulose5-phosphate -> 3 H2O + Phosphate + Pyridoxal phosphate + L-Glutamate + H+  (cytosol)
   Genes: CUREO_RS01860

4. O-Phospho-4-hydroxy-L-threonine:2-oxoglutarate aminotransferase, EC 2.6.1.52
   2-Oxoglutarate + 4-(Phosphonooxy)-threonine <-> L-Glutamate + 2-Oxo-3-hydroxy-4-phosphobutanoate  (cytosol)
   Genes: CUREO_RS07245